Metabolic pathways - Niabella soli (part 4 of 6)
KEGG pathway nso01100
Organism: Niabella soli (Prokaryotes > Bacteria > Bacteroidota > Niabella)
Genes are placed on KEGG's reference pathway by orthology. The organism may not use every step.

## Guanine ribonucleotide degradation, GMP => Urate (module M00959, partly present)
4) Xanthine <=> Urate. Reaction R02103 or R02107. No gene is listed for this step.

## GDP-DDmanHep biosynthesis, sedoheptulose-7P => GDP-DDmanHep (module M01028, partly present)
1) Sedoheptulose 7-phosphate <=> D-glycero-alpha-D-manno-Heptose 7-phosphate (R09769, EC 5.3.1.28). Catalysed by D-sedoheptulose 7-phosphate isomerase: NIASO_09035.
2) D-glycero-alpha-D-manno-Heptose 7-phosphate <=> D-glycero-alpha-D-manno-Heptose 1,7-bisphosphate. D-glycero-alpha-D-manno-Heptose 7-phosphate + ATP <=> D-glycero-alpha-D-manno-Heptose 1,7-bisphosphate + ADP (R09770, EC 2.7.1.168). Catalysed by D-glycero-alpha-D-manno-heptose-7-phosphate kinase: NIASO_09030.
3) D-glycero-alpha-D-manno-Heptose 1,7-bisphosphate <=> D-glycero-alpha-D-manno-Heptose 1-phosphate. Reaction R09771. No gene is listed for this step.
4) D-glycero-alpha-D-manno-Heptose 1-phosphate <=> GDP-D-glycero-alpha-D-manno-heptose. Reaction R09772. No gene is listed for this step.

## UDP-MurNAc biosynthesis, anhMurNAc => UDP-MurNAc (module M00996, partly present)
1) 1,6-Anhydro-N-acetyl-beta-muramate <=> N-Acetylmuramic acid 6-phosphate. ATP + 1,6-Anhydro-N-acetyl-beta-muramate + H2O <=> ADP + N-Acetylmuramic acid 6-phosphate (R12755, EC 2.7.1.170). Catalysed by anhydro-N-acetylmuramic acid kinase: NIASO_11025.
2) N-Acetylmuramic acid 6-phosphate <=> N-Acetylmuramate. Reaction R11785. No gene is listed for this step.
3) N-Acetylmuramate <=> N-Acetylmuramic acid alpha-1-phosphate. Reaction R11024. No gene is listed for this step.
4) N-Acetylmuramic acid alpha-1-phosphate <=> UDP-N-acetylmuramate. N-Acetylmuramic acid alpha-1-phosphate + UTP <=> UDP-N-acetylmuramate + Diphosphate (R11025, EC 2.7.7.99). Catalysed by N-acetyl-alpha-D-muramate 1-phosphate uridylyltransferase: NIASO_12570.

## Further reactions
  (S)-3-Hydroxyhexadecanoyl-CoA <=> 3-Oxopalmitoyl-CoA. (S)-3-Hydroxyhexadecanoyl-CoA + NAD+ <=> 3-Oxopalmitoyl-CoA + NADH + H+ (R04737, EC 1.1.1.35). Catalysed by 3-hydroxyacyl-CoA dehydrogenase: NIASO_11550.
  3-Oxopalmitoyl-CoA <=> Tetradecanoyl-CoA + Acetyl-CoA. Tetradecanoyl-CoA + Acetyl-CoA <=> CoA + 3-Oxopalmitoyl-CoA (R03991, EC 2.3.1.16). Catalysed by acetyl-CoA acyltransferase: NIASO_19780.
  (S)-3-Hydroxytetradecanoyl-CoA <=> 3-Oxotetradecanoyl-CoA. (S)-3-Hydroxytetradecanoyl-CoA + NAD+ <=> 3-Oxotetradecanoyl-CoA + NADH (R04739, EC 1.1.1.35). Catalysed by 3-hydroxyacyl-CoA dehydrogenase: NIASO_11550.
  3-Oxotetradecanoyl-CoA <=> Lauroyl-CoA + Acetyl-CoA. Lauroyl-CoA + Acetyl-CoA <=> CoA + 3-Oxotetradecanoyl-CoA (R03858, EC 2.3.1.16). Catalysed by acetyl-CoA acyltransferase: NIASO_19780.
  (S)-3-Hydroxydodecanoyl-CoA <=> 3-Oxododecanoyl-CoA. (S)-3-Hydroxydodecanoyl-CoA + NAD+ <=> 3-Oxododecanoyl-CoA + NADH + H+ (R04741, EC 1.1.1.35). Catalysed by 3-hydroxyacyl-CoA dehydrogenase: NIASO_11550.
  3-Oxododecanoyl-CoA <=> Decanoyl-CoA + Acetyl-CoA. Decanoyl-CoA + Acetyl-CoA <=> CoA + 3-Oxododecanoyl-CoA (R04742, EC 2.3.1.16). Catalysed by acetyl-CoA acyltransferase: NIASO_19780.
  (S)-Hydroxydecanoyl-CoA <=> 3-Oxodecanoyl-CoA. (S)-Hydroxydecanoyl-CoA + NAD+ <=> 3-Oxodecanoyl-CoA + NADH + H+ (R04743, EC 1.1.1.35). Catalysed by 3-hydroxyacyl-CoA dehydrogenase: NIASO_11550.
  3-Oxodecanoyl-CoA <=> Octanoyl-CoA + Acetyl-CoA. Octanoyl-CoA + Acetyl-CoA <=> CoA + 3-Oxodecanoyl-CoA (R03778, EC 2.3.1.16). Catalysed by acetyl-CoA acyltransferase: NIASO_19780.
  (S)-3-Hydroxyoctanoyl-CoA <=> 3-Oxooctanoyl-CoA. (S)-3-Hydroxyoctanoyl-CoA + NAD+ <=> 3-Oxooctanoyl-CoA + NADH + H+ (R04745, EC 1.1.1.35). Catalysed by 3-hydroxyacyl-CoA dehydrogenase: NIASO_11550.
  3-Oxooctanoyl-CoA <=> Hexanoyl-CoA + Acetyl-CoA. Hexanoyl-CoA + Acetyl-CoA <=> CoA + 3-Oxooctanoyl-CoA (R04747, EC 2.3.1.16). Catalysed by acetyl-CoA acyltransferase: NIASO_19780.
  (S)-Hydroxyhexanoyl-CoA <=> 3-Oxohexanoyl-CoA. (S)-Hydroxyhexanoyl-CoA + NAD+ <=> 3-Oxohexanoyl-CoA + NADH + H+ (R04748, EC 1.1.1.35). Catalysed by 3-hydroxyacyl-CoA dehydrogenase: NIASO_11550.
  3-Oxohexanoyl-CoA <=> Butanoyl-CoA + Acetyl-CoA. Acetyl-CoA + Butanoyl-CoA <=> CoA + 3-Oxohexanoyl-CoA (R01177, EC 2.3.1.16, 2.3.1.9). Catalysed by acetyl-CoA C-acetyltransferase: NIASO_04510; acetyl-CoA acyltransferase: NIASO_19780.
  Crotonoyl-CoA <=> (S)-3-Hydroxybutanoyl-CoA. (S)-3-Hydroxybutanoyl-CoA <=> Crotonoyl-CoA + H2O (R03026, EC 4.2.1.150). Catalysed by short-chain-enoyl-CoA hydratase: NIASO_17040.
  (S)-3-Hydroxybutanoyl-CoA <=> Acetoacetyl-CoA. (S)-3-Hydroxybutanoyl-CoA + NAD+ <=> Acetoacetyl-CoA + NADH + H+ (R01975, EC 1.1.1.35). Catalysed by 3-hydroxyacyl-CoA dehydrogenase: NIASO_11550.
  Acetoacetyl-CoA <=> Acetyl-CoA. 2 Acetyl-CoA <=> CoA + Acetoacetyl-CoA (R00238, EC 2.3.1.16, 2.3.1.9). Catalysed by acetyl-CoA C-acetyltransferase: NIASO_04510; acetyl-CoA acyltransferase: NIASO_19780.
  3-Oxopropanoate <=> 3-Hydroxypropanoate. 3-Hydroxypropanoate + NADP+ <=> 3-Oxopropanoate + NADPH + H+ (R09289, EC 1.1.1.-). Catalysed by 3-hydroxy acid dehydrogenase / malonic semialdehyde reductase: NIASO_19320.
  3-Oxo-OPC8-CoA <=> OPC6-CoA. OPC6-CoA + Acetyl-CoA <=> CoA + 3-Oxo-OPC8-CoA (R07891, EC 2.3.1.16). Catalysed by acetyl-CoA acyltransferase: NIASO_19780.
  3-Oxo-OPC6-CoA <=> OPC4-CoA. OPC4-CoA + Acetyl-CoA <=> CoA + 3-Oxo-OPC6-CoA (R07895, EC 2.3.1.16). Catalysed by acetyl-CoA acyltransferase: NIASO_19780.
  3-Oxo-OPC4-CoA <=> (+)-7-Isojasmonic acid CoA. (+)-7-Isojasmonic acid CoA + Acetyl-CoA <=> CoA + 3-Oxo-OPC4-CoA (R07899, EC 2.3.1.16). Catalysed by acetyl-CoA acyltransferase: NIASO_19780.
  (2S)-Ethylmalonyl-CoA <=> (2R)-Ethylmalonyl-CoA (R09979, EC 5.1.99.1). Catalysed by methylmalonyl-CoA/ethylmalonyl-CoA epimerase: NIASO_20335.
  2-Oxoglutarate <=> L-Glutamate. L-Glutamate + NADP+ + H2O <=> 2-Oxoglutarate + Ammonia + NADPH + H+ (R00248, EC 1.4.1.13, 1.4.1.3, 1.4.1.4). Catalysed by glutamate dehydrogenase (NAD(P)+): NIASO_07825; glutamate dehydrogenase (NADP+): NIASO_11035; glutamate synthase (NADPH) large chain: NIASO_18895; glutamate synthase (NADPH) small chain: gltD (NIASO_18890).
  D-Erythrose 4-phosphate + Glycerone phosphate <=> Sedoheptulose 1,7-bisphosphate. Sedoheptulose 1,7-bisphosphate <=> Glycerone phosphate + D-Erythrose 4-phosphate (R01829, EC 4.1.2.13). Catalysed by fructose-bisphosphate aldolase, class II: NIASO_03185; fructose-bisphosphate aldolase, class I: NIASO_00480.
  Uroporphyrinogen III <=> Precorrin 2. 2 S-Adenosyl-L-methionine + Uroporphyrinogen III <=> 2 S-Adenosyl-L-homocysteine + Precorrin 2 (R03194, EC 2.1.1.107). Catalysed by uroporphyrin-III C-methyltransferase: NIASO_16445.
  trans-Anhydromevalonate 5-phosphate <=> Isopentenyl phosphate. trans-Anhydromevalonate 5-phosphate <=> Isopentenyl phosphate + CO2 (R12895, EC 4.1.1.126). Catalysed by flavin prenyltransferase: NIASO_02220.
  5-Oxopentanoate <=> Glutarate. 5-Oxopentanoate + NAD+ + H2O <=> Glutarate + NADH + H+ (R02401, EC 1.2.1.20). Catalysed by succinate-semialdehyde dehydrogenase / glutarate-semialdehyde dehydrogenase: NIASO_03325.
  Glutaryl-CoA <=> Crotonoyl-CoA. Glutaryl-CoA + Electron-transferring flavoprotein <=> Crotonoyl-CoA + Reduced electron-transferring flavoprotein + CO2 (R02488, EC 1.3.8.6). Catalysed by glutaryl-CoA dehydrogenase: NIASO_00065.
  1,4-Dihydroxy-2-naphthoyl-CoA <=> 1,4-Dihydroxy-2-naphthoate. 1,4-Dihydroxy-2-naphthoyl-CoA + H2O <=> 1,4-Dihydroxy-2-naphthoate + CoA (R07262, EC 3.1.2.28). Catalysed by 1,4-dihydroxy-2-naphthoyl-CoA hydrolase: NIASO_20510.
  L-2-Aminoadipate 6-semialdehyde <=> L-2-Aminoadipate (R13037). Catalysed by L-aminoadipate-semialdehyde dehydrogenase: NIASO_01760.
  Hydroxypyruvate <=> D-Glycerate. D-Glycerate + NAD+ <=> Hydroxypyruvate + NADH + H+ (R01388, EC 1.1.1.26). Catalysed by glyoxylate reductase: NIASO_15235.
  D-Glycerate <=> 2-Phospho-D-glycerate. D-Glycerate + ATP <=> 2-Phospho-D-glycerate + ADP (R08572, EC 2.7.1.165). Catalysed by glycerate 2-kinase: NIASO_17270.
  Uridine <=> alpha-D-Ribose 1-phosphate. Uridine + Orthophosphate <=> Uracil + alpha-D-Ribose 1-phosphate (R01876, EC 2.4.2.3). Catalysed by uridine phosphorylase: NIASO_07380.
  Thiamin monophosphate <=> Thiamin diphosphate. ATP + Thiamin monophosphate <=> ADP + Thiamin diphosphate (R00617, EC 2.7.4.16). Catalysed by thiamine-monophosphate kinase: NIASO_16280.
  Demethylmenaquinol <=> Menaquinol. Demethylmenaquinol + S-Adenosyl-L-methionine <=> Menaquinol + S-Adenosyl-L-homocysteine (R09736, EC 2.1.1.163). Catalysed by demethylmenaquinone methyltransferase / 2-methoxy-6-polyprenyl-1,4-benzoquinol methylase: NIASO_00260.
  4-Hydroxybenzoate + all-trans-Polyprenyl diphosphate <=> 4-Hydroxy-3-polyprenylbenzoate. all-trans-Polyprenyl diphosphate + 4-Hydroxybenzoate <=> 4-Hydroxy-3-polyprenylbenzoate + Diphosphate (R05000, EC 2.5.1.39). Catalysed by 4-hydroxybenzoate polyprenyltransferase: NIASO_08585.
  4-Hydroxy-3-polyprenylbenzoate <=> 2-Polyprenylphenol. 2-Polyprenylphenol + CO2 <=> 4-Hydroxy-3-polyprenylbenzoate (R04985, EC 4.1.1.98). Catalysed by 4-hydroxy-3-polyprenylbenzoate decarboxylase: NIASO_02935; flavin prenyltransferase: NIASO_02220.
  2-Methoxy-6-all-trans-polyprenyl-1,4-benzoquinol <=> 5-Methoxy-2-methyl-3-(all-trans-polyprenyl)benzene-1,4-diol. S-Adenosyl-L-methionine + 2-Methoxy-6-all-trans-polyprenyl-1,4-benzoquinol <=> S-Adenosyl-L-homocysteine + 5-Methoxy-2-methyl-3-(all-trans-polyprenyl)benzene-1,4-diol (R09737, EC 2.1.1.201). Catalysed by demethylmenaquinone methyltransferase / 2-methoxy-6-polyprenyl-1,4-benzoquinol methylase: NIASO_00260.
  UDP-glucose <=> UDP-glucuronate. UDP-glucose + H2O + 2 NAD+ <=> UDP-glucuronate + 2 NADH + 2 H+ (R00286, EC 1.1.1.22). Catalysed by UDPglucose 6-dehydrogenase: NIASO_00975.
  D-Xylulose <=> D-Xylulose 5-phosphate. ATP + D-Xylulose <=> ADP + D-Xylulose 5-phosphate (R01639, EC 2.7.1.17). Catalysed by xylulokinase: NIASO_01795.
  Cob(II)yrinate a,c diamide <=> Adenosyl cobyrinate a,c diamide. 2 ATP + 2 Cob(II)yrinate a,c diamide + [Reduced NADPH---hemoprotein reductase] <=> 2 Triphosphate + 2 Adenosyl cobyrinate a,c diamide + [Oxidized NADPH---hemoprotein reductase] (R12184, EC 2.5.1.17). Catalysed by cob(I)alamin adenosyltransferase: NIASO_11010.
  2-Hydroxy-6-ketononatrienedioate <=> 2-Hydroxy-2,4-pentadienoate. 2-Hydroxy-6-ketononatrienedioate + H2O <=> 2-Hydroxy-2,4-pentadienoate + Fumarate (R06789, EC 3.7.1.14). Catalysed by 2-hydroxy-6-oxonona-2,4-dienedioate hydrolase: NIASO_13790.
  (GlcA)2 (GlcN)1 (GlcNAc)1 (S)3 <=> (GlcA)2 (GlcN)1 (GlcNAc)1 (S)2. G13036 + H2O <=> G13037 + Sulfate (R07814, EC 3.10.1.1). Catalysed by N-sulfoglucosamine sulfohydrolase: NIASO_00020, NIASO_15705.
  Phenylacetic acid <=> Phenylacetyl-CoA. ATP + Phenylacetic acid + CoA <=> AMP + Diphosphate + Phenylacetyl-CoA (R02539, EC 6.2.1.30). Catalysed by phenylacetate-CoA ligase: NIASO_13295.
  (3S)-3-Hydroxyadipyl-CoA <=> 3-Oxoadipyl-CoA. (3S)-3-Hydroxyadipyl-CoA + NAD+ <=> 3-Oxoadipyl-CoA + NADH + H+ (R06941, EC 1.1.1.157). Catalysed by 3-hydroxybutyryl-CoA dehydrogenase: NIASO_12040, NIASO_15570, NIASO_15645.
  3-Oxoadipyl-CoA <=> Succinyl-CoA. Succinyl-CoA + Acetyl-CoA <=> CoA + 3-Oxoadipyl-CoA (R00829, EC 2.3.1.16). Catalysed by acetyl-CoA acyltransferase: NIASO_19780.
  Coproporphyrin III <=> Fe-coproporphyrin III. Fe-coproporphyrin III + 2 H+ <=> Coproporphyrin III + Fe2+ (R11329, EC 4.99.1.9). Catalysed by protoporphyrin/coproporphyrin ferrochelatase: NIASO_14235.
  (Z)-But-2-ene-1,2,3-tricarboxylate <=> (2S,3R)-3-Hydroxybutane-1,2,3-tricarboxylate. (2S,3R)-3-Hydroxybutane-1,2,3-tricarboxylate <=> (Z)-But-2-ene-1,2,3-tricarboxylate + H2O (R04425, EC 4.2.1.99). Catalysed by aconitate hydratase A / 2-methylisocitrate dehydratase: NIASO_19380, NIASO_19885.
  L-Galactose <=> L-Galactono-1,4-lactone. L-Galactose + NAD+ <=> L-Galactono-1,4-lactone + NADH + H+ (R07675, EC 1.1.1.122). Catalysed by D-threo-aldose 1-dehydrogenase: NIASO_16090.
  Coenzyme M 7-mercaptoheptanoylthreonine-phosphate heterodisulfide <=> Coenzyme B + Coenzyme M. Coenzyme M 7-mercaptoheptanoylthreonine-phosphate heterodisulfide + Dihydromethanophenazine <=> Coenzyme B + Coenzyme M + Methanophenazine (R04540, EC 1.8.98.1). Catalysed by heterodisulfide reductase subunit D: NIASO_03040.
  Anthraniloyl-CoA <=> 2-Methylquinolin-4-ol. Anthraniloyl-CoA + 2 Malonyl-CoA <=> 2-Methylquinolin-4-ol + 3 CO2 + 3 CoA (R12049, EC 2.3.1.-). Catalysed by acyl carrier protein: NIASO_13500, NIASO_13555, NIASO_16900, NIASO_17120.
  Indoleglycerol phosphate <=> Indole. Indoleglycerol phosphate <=> Indole + D-Glyceraldehyde 3-phosphate (R02340, EC 4.2.1.20). Catalysed by tryptophan synthase alpha chain: NIASO_19130; tryptophan synthase beta chain: NIASO_19125; tryptophan synthase beta chain: NIASO_04740.
  Nitric oxide <=> Nitrous oxide. 2 Nitric oxide + 2 Ferrocytochrome c + 2 H+ <=> Nitrous oxide + 2 Ferricytochrome c + H2O (R00294, EC 1.7.2.5). Catalysed by nitric oxide reductase subunit B: NIASO_09340.
  Nitrous oxide <=> Nitrogen. Nitrogen + 2 Ferricytochrome c + H2O <=> Nitrous oxide + 2 Ferrocytochrome c + 2 H+ (R02804, EC 1.7.2.4). Catalysed by nitrous-oxide reductase: NIASO_09245.
  Acetate <=> Acetyl-CoA. ATP + Acetate + CoA <=> AMP + Diphosphate + Acetyl-CoA (R00235, EC 6.2.1.1). Catalysed by acetyl-CoA synthetase: NIASO_10055.
  L-Gulonate <=> L-Gulono-1,4-lactone. L-Gulono-1,4-lactone + H2O <=> L-Gulonate (R02933, EC 3.1.1.17). Catalysed by gluconolactonase: NIASO_04255, NIASO_06245.
  5,10-Methylenetetrahydrofolate <=> 5-Methyltetrahydrofolate. 5-Methyltetrahydrofolate + NAD+ <=> 5,10-Methylenetetrahydrofolate + NADH + H+ (R07168, EC 1.5.1.54). Catalysed by methylenetetrahydrofolate reductase (NADH): NIASO_14930.
  2-Oxo-3-hydroxy-4-phosphobutanoate <=> O-Phospho-4-hydroxy-L-threonine. O-Phospho-4-hydroxy-L-threonine + 2-Oxoglutarate <=> 2-Oxo-3-hydroxy-4-phosphobutanoate + L-Glutamate (R05085, EC 2.6.1.52). Catalysed by phosphoserine aminotransferase: NIASO_07260.
  3-Amino-2-oxopropyl phosphate <=> Pyridoxine phosphate. 3-Amino-2-oxopropyl phosphate + 1-Deoxy-D-xylulose 5-phosphate <=> Pyridoxine phosphate + Orthophosphate + 2 H2O (R05838, EC 2.6.99.2). Catalysed by pyridoxine 5-phosphate synthase: NIASO_11120.
  Pyridoxine phosphate <=> Pyridoxal phosphate. Pyridoxine phosphate + Oxygen <=> Hydrogen peroxide + Pyridoxal phosphate (R00278, EC 1.4.3.5). Catalysed by pyridoxamine 5'-phosphate oxidase: NIASO_12685.
  IMP <=> Inosine. IMP + H2O <=> Inosine + Orthophosphate (R01126, EC 3.1.3.5). Catalysed by 5'-nucleotidase: NIASO_09855; 5'/3'-nucleotidase: NIASO_18525.
  AMP <=> Adenosine. AMP + H2O <=> Adenosine + Orthophosphate (R00183, EC 3.1.3.5). Catalysed by 5'-nucleotidase: NIASO_09855; 5'/3'-nucleotidase: NIASO_18525.
  Inosine <=> Hypoxanthine. Inosine + Orthophosphate <=> Hypoxanthine + alpha-D-Ribose 1-phosphate (R01863, EC 2.4.2.1). Catalysed by purine-nucleoside phosphorylase: NIASO_00215.
  Thiamin monophosphate <=> Thiamine. Thiamin monophosphate + H2O <=> Thiamine + Orthophosphate (R02135, EC 3.1.3.100). Catalysed by ribosome biogenesis GTPase / thiamine phosphate phosphatase: NIASO_12590.
  2-trans,6-trans-Farnesal <=> Farnesoic acid. 2-trans,6-trans-Farnesal + NAD+ + H2O <=> Farnesoic acid + NADH + H+ (R08146, EC 1.2.1.3). Catalysed by aldehyde dehydrogenase (NAD+): NIASO_18300.
  L-Threonine <=> 2-Oxobutanoate. L-Threonine <=> 2-Oxobutanoate + Ammonia (R00996, EC 4.3.1.19). Catalysed by threonine dehydratase: NIASO_19410.
  (Gal)1 (GlcNAc)2 (S)1 <=> (Gal)1 (GlcNAc)1 (S)1. G13074 + H2O <=> G01391 + N-Acetyl-D-glucosamine (R07809, EC 3.2.1.52). Catalysed by hexosaminidase: NIASO_00170, NIASO_01570, NIASO_02570, NIASO_03430, NIASO_04970, NIASO_04975, NIASO_06465, NIASO_19005.
  (Gal)1 (GlcNAc)2 (S)2 <=> (Gal)1 (GlcNAc)1 (S)1. G13073 + H2O <=> G01391 + N-Acetyl-D-glucosamine 6-sulfate (R07810, EC 3.2.1.52). Catalysed by hexosaminidase: NIASO_00170, NIASO_01570, NIASO_02570, NIASO_03430, NIASO_04970, NIASO_04975, NIASO_06465, NIASO_19005.
  L-Cystathionine <=> L-Cysteine. L-Cystathionine + H2O <=> L-Cysteine + Ammonia + 2-Oxobutanoate (R01001, EC 4.4.1.1). Catalysed by cystathionine gamma-lyase: NIASO_17005.
  7,8-Dihydroneopterin 3'-triphosphate <=> 6-Pyruvoyltetrahydropterin. 7,8-Dihydroneopterin 3'-triphosphate <=> 6-Pyruvoyltetrahydropterin + Triphosphate (R04286, EC 4.2.3.12). Catalysed by 6-pyruvoyltetrahydropterin/6-carboxytetrahydropterin synthase: NIASO_19240, NIASO_19245.
  L-Serine <=> O-Acetyl-L-serine. L-Serine + Acetyl-CoA <=> O-Acetyl-L-serine + CoA (R00586, EC 2.3.1.30). Catalysed by serine O-acetyltransferase: NIASO_05250, NIASO_18130.
  Ammonia <=> L-Glutamine. ATP + L-Glutamate + Ammonia <=> ADP + Orthophosphate + L-Glutamine (R00253, EC 6.3.1.2). Catalysed by glutamine synthetase: NIASO_00100.
  N-Acetylornithine <=> L-Ornithine. N-Acetylornithine + H2O <=> Acetate + L-Ornithine (R00669, EC 3.5.1.16). Catalysed by acetylornithine deacetylase: NIASO_17585.
  Sedoheptulose 7-phosphate <=> D-glycero-beta-D-manno-Heptose 7-phosphate (R05645, EC 5.3.1.28). Catalysed by D-sedoheptulose 7-phosphate isomerase: NIASO_09035.
  D-glycero-beta-D-manno-Heptose 1-phosphate <=> ADP-D-glycero-beta-D-manno-heptose. ATP + D-glycero-beta-D-manno-Heptose 1-phosphate <=> Diphosphate + ADP-D-glycero-beta-D-manno-heptose (R05644, EC 2.7.7.70). Catalysed by D-glycero-beta-D-manno-heptose 1-phosphate adenylyltransferase: NIASO_03660.
  L-Ribulose 5-phosphate <=> D-Xylulose 5-phosphate (R05850, EC 5.1.3.4). Catalysed by L-ribulose-5-phosphate 4-epimerase: sgaE (NIASO_07365).
  1-Dephospho-KDO2-lipid A <=> 1-PEtN-KDO2-lipid A. Phosphatidylethanolamine + 1-Dephospho-KDO2-lipid A <=> Diacylglycerol + 1-PEtN-KDO2-lipid A (R12202, EC 2.7.8.43). Catalysed by lipid A ethanolaminephosphotransferase: NIASO_10385.
  L-Serine <=> Pyruvate. L-Serine <=> Pyruvate + Ammonia (R00220, EC 4.3.1.17, 4.3.1.19). Catalysed by L-serine dehydratase: NIASO_18395; threonine dehydratase: NIASO_19410.
  3-Aminopropanal <=> beta-Alanine. 3-Aminopropanal + NAD+ + H2O <=> beta-Alanine + NADH + H+ (R00904, EC 1.2.1.3). Catalysed by aldehyde dehydrogenase (NAD+): NIASO_18300.
  L-Glutamate + L-Cysteine <=> gamma-L-Glutamyl-L-cysteine. ATP + L-Glutamate + L-Cysteine <=> ADP + Orthophosphate + gamma-L-Glutamyl-L-cysteine (R00894, EC 6.3.2.2). Catalysed by glutamate---cysteine ligase / carboxylate-amine ligase: NIASO_19815.
  Decaprenol phosphate + UDP-N-acetyl-D-glucosamine <=> GlcNAc-pyrophosphoryldecaprenol. UDP-N-acetyl-D-glucosamine + Decaprenol phosphate <=> UMP + GlcNAc-pyrophosphoryldecaprenol (R12075, EC 2.7.8.35). Catalysed by UDP-GlcNAc:undecaprenyl-phosphate/decaprenyl-phosphate GlcNAc-1-phosphate transferase: NIASO_17680.
  1D-myo-Inositol 3-phosphate <=> myo-Inositol. 1D-myo-Inositol 3-phosphate + H2O <=> myo-Inositol + Orthophosphate (R01187, EC 3.1.3.25). Catalysed by myo-inositol-1(or 4)-monophosphatase: NIASO_16285.
  N4-Acetylaminobutanal <=> 4-Acetamidobutanoate. N4-Acetylaminobutanal + NAD+ + H2O <=> 4-Acetamidobutanoate + NADH + H+ (R05050, EC 1.2.1.3). Catalysed by aldehyde dehydrogenase (NAD+): NIASO_18300.
  (S)-Malate <=> Pyruvate + CO2. (S)-Malate + NADP+ <=> Pyruvate + CO2 + NADPH + H+ (R00216, EC 1.1.1.40). Catalysed by malate dehydrogenase (oxaloacetate-decarboxylating)(NADP+): NIASO_18435.
  1-Acyl-sn-glycerol 3-phosphate <=> Phosphatidate. Phosphatidate + CoA <=> 1-Acyl-sn-glycerol 3-phosphate + Acyl-CoA (R02241, EC 2.3.1.51). Catalysed by 1-acyl-sn-glycerol-3-phosphate acyltransferase: NIASO_00905, NIASO_19080.
  2,5-Dioxopentanoate <=> 2-Oxoglutarate. 2,5-Dioxopentanoate + NADP+ + H2O <=> 2-Oxoglutarate + NADPH + H+ (R00264, EC 1.2.1.3). Catalysed by aldehyde dehydrogenase (NAD+): NIASO_18300.
  N(alpha)-Acetyl-L-2,4-diaminobutyrate <=> L-2,4-Diaminobutanoate. N(alpha)-Acetyl-L-2,4-diaminobutyrate + H2O <=> L-2,4-Diaminobutanoate + Acetate (R09801, EC 3.5.1.125). Catalysed by N2-acetyl-L-2,4-diaminobutanoate deacetylase: NIASO_04230.
  UDP-N-acetyl-D-galactosamine <=> UDP-N-acetyl-D-galactosaminuronic acid. UDP-N-acetyl-D-galactosamine + 2 NAD+ + H2O <=> UDP-N-acetyl-D-galactosaminuronic acid + 2 NADH + 2 H+ (R06894, EC 1.1.1.-). Catalysed by UDP-N-acetyl-D-glucosamine/UDP-N-acetyl-D-galactosamine dehydrogenase: NIASO_01505, NIASO_07785.
  Prephenate <=> 3-(4-Hydroxyphenyl)pyruvate. Prephenate + NAD+ <=> 3-(4-Hydroxyphenyl)pyruvate + CO2 + NADH + H+ (R01728, EC 1.3.1.12). Catalysed by prephenate dehydrogenase: NIASO_01120.
  Succinate semialdehyde <=> Succinate. Succinate semialdehyde + NAD+ + H2O <=> Succinate + NADH + H+ (R00713, EC 1.2.1.16). Catalysed by succinate-semialdehyde dehydrogenase / glutarate-semialdehyde dehydrogenase: NIASO_03325.
  Succinate semialdehyde <=> Succinate. Succinate semialdehyde + NADP+ + H2O <=> Succinate + NADPH + H+ (R00714, EC 1.2.1.16, 1.2.1.79). Catalysed by succinate-semialdehyde dehydrogenase / glutarate-semialdehyde dehydrogenase: NIASO_03325.
  alpha-D-Glucose 6-phosphate <=> D-Glucose 1-phosphate. D-Glucose 1-phosphate <=> alpha-D-Glucose 6-phosphate (R00959, EC 5.4.2.2). Catalysed by phosphoglucomutase: NIASO_07675.
  L-Arogenate <=> L-Phenylalanine. L-Arogenate <=> L-Phenylalanine + H2O + CO2 (R00691, EC 4.2.1.51). Catalysed by prephenate dehydratase: NIASO_01110.
  L-Glutamate 5-semialdehyde <=> L-Glutamate. L-Glutamate 5-semialdehyde + NADP+ + H2O <=> L-Glutamate + NADPH + H+ (R13148, EC 1.2.1.88). Catalysed by 1-pyrroline-5-carboxylate dehydrogenase: NIASO_09510.
  myo-Inositol <=> D-Glucuronate. myo-Inositol + Oxygen <=> D-Glucuronate + H2O (R01184, EC 1.13.99.1). Catalysed by inositol oxygenase: NIASO_01605.
  Thiosulfate <=> Tetrathionate. 2 Thiosulfate + 2 Ferricytochrome c <=> Tetrathionate + 2 Ferrocytochrome c (R00029, EC 1.8.2.2). Catalysed by thiosulfate dehydrogenase: NIASO_07020, NIASO_07940.
  UDP-N-acetyl-alpha-D-glucosamine <=> UDP-N-acetyl-D-mannosamine (R00420, EC 5.1.3.14). Catalysed by UDP-N-acetylglucosamine 2-epimerase (non-hydrolysing): NIASO_01480.
  Hexadecanoic acid <=> Palmitoyl-CoA. ATP + Hexadecanoic acid + CoA <=> AMP + Palmitoyl-CoA + Diphosphate (R01280, EC 6.2.1.3). Catalysed by long-chain-fatty-acid---CoA ligase: NIASO_18785.
  Ubiquinone + NADH + H+ => Ubiquinol + NAD+. Ubiquinone + NADH + H+ + 4 H+ <=> Ubiquinol + NAD+ + 4 H+ (R11945, EC 7.1.1.2). Catalysed by NADH-quinone oxidoreductase subunit A: NIASO_11670; NADH-quinone oxidoreductase subunit B: NIASO_11665; NADH-quinone oxidoreductase subunit C: NIASO_11660; NADH-quinone oxidoreductase subunit D: NIASO_11655; NADH-quinone oxidoreductase subunit E: NIASO_11650; NADH-quinone oxidoreductase subunit F: NIASO_11640; NADH-quinone oxidoreductase subunit G: NIASO_11630; NADH-quinone oxidoreductase subunit H: NIASO_11625; NADH-quinone oxidoreductase subunit I: NIASO_11620; NADH-quinone oxidoreductase subunit J: NIASO_11615; NADH-quinone oxidoreductase subunit K: NIASO_11610; NADH-quinone oxidoreductase subunit L: NIASO_11605; NADH-quinone oxidoreductase subunit M: NIASO_11600; NADH-quinone oxidoreductase subunit N: NIASO_11595.
  D-Ribose 5-phosphate <=> 5-Phospho-alpha-D-ribose 1-diphosphate. ATP + D-Ribose 5-phosphate <=> AMP + 5-Phospho-alpha-D-ribose 1-diphosphate (R01049, EC 2.7.6.1). Catalysed by ribose-phosphate pyrophosphokinase: NIASO_03210.
  2-Oxoadipate <=> Glutaryl-CoA. 2-Oxoadipate + CoA + NAD+ <=> Glutaryl-CoA + CO2 + NADH + H+ (R01933, EC 1.2.1.-). Catalysed by dihydrolipoyl dehydrogenase: NIASO_08945; 2-oxoglutarate dehydrogenase E2 component (dihydrolipoamide succinyltransferase): NIASO_00345, NIASO_03875.
  Malonyl-[acyl-carrier protein] + Hexadecanoyl-[acp] <=> 3-Oxostearoyl-[acp]. Hexadecanoyl-[acp] + Malonyl-[acyl-carrier protein] <=> 3-Oxostearoyl-[acp] + Acyl-carrier protein + CO2 (R07762, EC 2.3.1.179, 2.3.1.41). Catalysed by 3-oxoacyl-[acyl-carrier-protein] synthase I: NIASO_13495, NIASO_13525, NIASO_13560; 3-oxoacyl-[acyl-carrier-protein] synthase II: NIASO_13240, NIASO_16905.
  3-Oxostearoyl-[acp] <=> (3R)-3-Hydroxyoctadecanoyl-[acyl-carrier protein]. 3-Oxostearoyl-[acp] + NADPH + H+ <=> (3R)-3-Hydroxyoctadecanoyl-[acyl-carrier protein] + NADP+ (R07763, EC 1.1.1.100). Catalysed by 3-oxoacyl-[acyl-carrier protein] reductase: NIASO_01320, NIASO_13270, NIASO_15495.
  (3R)-3-Hydroxyoctadecanoyl-[acyl-carrier protein] <=> (2E)-Octadecenoyl-[acp]. (3R)-3-Hydroxyoctadecanoyl-[acyl-carrier protein] <=> (2E)-Octadecenoyl-[acp] + H2O (R07764, EC 2.3.1.-, 4.2.1.-). Catalysed by 3-hydroxyacyl-[acyl-carrier-protein] dehydratase: NIASO_13470.
  (2E)-Octadecenoyl-[acp] <=> Octadecanoyl-[acyl-carrier protein]. (2E)-Octadecenoyl-[acp] + NADH + H+ <=> Octadecanoyl-[acyl-carrier protein] + NAD+ (R07765, EC 1.3.1.9). Catalysed by enoyl-[acyl-carrier protein] reductase I: NIASO_06605; enoyl-[acyl-carrier protein] reductase II: NIASO_11445.
  CoA <=> Acyl-carrier protein. CoA + Apo-[acyl-carrier protein] <=> Adenosine 3',5'-bisphosphate + Acyl-carrier protein (R01625, EC 2.7.8.7, 2.7.8.-). Catalysed by holo-[acyl-carrier protein] synthase: NIASO_13300; 4'-phosphopantetheinyl transferase: NIASO_06585.
  Acyl-carrier protein <=> Pantetheine 4'-phosphate. Acyl-carrier protein + H2O <=> Pantetheine 4'-phosphate + Apo-[acyl-carrier protein] (R01623, EC 3.1.4.14). Catalysed by acyl carrier protein phosphodiesterase: NIASO_16975.
  Acetoacetyl-CoA <=> Acetoacetate. Succinyl-CoA + Acetoacetate <=> Succinate + Acetoacetyl-CoA (R00410, EC 2.8.3.5). Catalysed by 3-oxoacid CoA-transferase subunit A: NIASO_10125; 3-oxoacid CoA-transferase subunit B: NIASO_10130.
  Acetoacetyl-CoA <=> (S)-3-Hydroxybutanoyl-CoA. (S)-3-Hydroxybutanoyl-CoA + NADP+ <=> Acetoacetyl-CoA + NADPH + H+ (R01976, EC 1.1.1.157). Catalysed by 3-hydroxybutyryl-CoA dehydrogenase: NIASO_12040, NIASO_15570, NIASO_15645.
  Propanoyl-CoA <=> 2-Methylacetoacetyl-CoA. Propanoyl-CoA + Acetyl-CoA <=> CoA + 2-Methylacetoacetyl-CoA (R00927, EC 2.3.1.16). Catalysed by acetyl-CoA acyltransferase: NIASO_19780.
  2,5-Dichloro-4-oxohex-2-enedioate <=> 2,5-Dichloro-carboxymethylenebut-2-en-4-olide. 2,5-Dichloro-carboxymethylenebut-2-en-4-olide + H2O <=> 2,5-Dichloro-4-oxohex-2-enedioate (R06835, EC 3.1.1.45). Catalysed by carboxymethylenebutenolidase: NIASO_20270.
  L-Glutamate <=> L-Glutamine. L-Glutamine + H2O <=> L-Glutamate + Ammonia (R00256, EC 3.5.1.2, 6.3.5.5). Catalysed by carbamoyl-phosphate synthase large subunit: NIASO_14470; carbamoyl-phosphate synthase small subunit: NIASO_05390; phosphoribosylformylglycinamidine synthase subunit PurQ / glutaminase: NIASO_11345.
  2-Oxoglutaramate <=> 2-Oxoglutarate. 2-Oxoglutaramate + H2O <=> 2-Oxoglutarate + Ammonia (R00269, EC 3.5.1.3). Catalysed by omega-amidase: NIASO_16225.
  L-Glutamate <=> D-Glutamate (R00260, EC 5.1.1.3). Catalysed by glutamate racemase: NIASO_13330.
  2-Oxoglutarate <=> L-Glutamate. 2 L-Glutamate + NADP+ <=> L-Glutamine + 2-Oxoglutarate + NADPH + H+ (R00114, EC 1.4.1.13). Catalysed by glutamate synthase (NADPH) large chain: NIASO_18895; glutamate synthase (NADPH) small chain: gltD.
  L-Glutamate <=> (S)-1-Pyrroline-5-carboxylate. (S)-1-Pyrroline-5-carboxylate + NAD+ + 2 H2O <=> L-Glutamate + NADH + H+ (R00707, EC 1.2.1.88). Catalysed by 1-pyrroline-5-carboxylate dehydrogenase: NIASO_09510.
  2-Oxoglutarate <=> L-Glutamate. L-Glutamate + NAD+ + H2O <=> 2-Oxoglutarate + Ammonia + NADH + H+ (R00243, EC 1.4.1.3). Catalysed by glutamate dehydrogenase (NAD(P)+): NIASO_07825.
  (4R)-4-Hydroxy-2-oxoglutarate <=> L-erythro-4-Hydroxyglutamate. L-erythro-4-Hydroxyglutamate + 2-Oxoglutarate <=> (4R)-4-Hydroxy-2-oxoglutarate + L-Glutamate (R05052, EC 2.6.1.1). Catalysed by aspartate aminotransferase: NIASO_06980, NIASO_09580.
  L-erythro-4-Hydroxyglutamate <=> L-1-Pyrroline-3-hydroxy-5-carboxylate. L-1-Pyrroline-3-hydroxy-5-carboxylate + NAD+ + 2 H2O <=> L-erythro-4-Hydroxyglutamate + NADH + H+ (R04444, EC 1.2.1.88). Catalysed by 1-pyrroline-5-carboxylate dehydrogenase: NIASO_09510.
  L-erythro-4-Hydroxyglutamate <=> L-1-Pyrroline-3-hydroxy-5-carboxylate. L-1-Pyrroline-3-hydroxy-5-carboxylate + NADP+ + 2 H2O <=> L-erythro-4-Hydroxyglutamate + NADPH + H+ (R04445, EC 1.2.1.88). Catalysed by 1-pyrroline-5-carboxylate dehydrogenase: NIASO_09510.
  L-erythro-4-Hydroxyglutamate <=> L-4-Hydroxyglutamate semialdehyde. L-erythro-4-Hydroxyglutamate + NADH + H+ <=> L-4-Hydroxyglutamate semialdehyde + NAD+ + H2O (R05051, EC 1.2.1.88). Catalysed by 1-pyrroline-5-carboxylate dehydrogenase: NIASO_09510.
  Hydroxypyruvate <=> 2-Hydroxy-3-oxopropanoate (R01394, EC 5.3.1.22). Catalysed by hydroxypyruvate isomerase: NIASO_05600, NIASO_13050.
  Glycine <=> L-2-Amino-3-oxobutanoic acid. Acetyl-CoA + Glycine <=> CoA + L-2-Amino-3-oxobutanoic acid (R00371, EC 2.3.1.29). Catalysed by glycine C-acetyltransferase: NIASO_11300, NIASO_14645.
  Glycine <=> L-Threonine. L-Threonine <=> Glycine + Acetaldehyde (R00751, EC 4.1.2.48). Catalysed by threonine aldolase: NIASO_05440.
  Pyruvate <=> (S)-Lactate. (S)-Lactate + 2 Ferricytochrome c <=> Pyruvate + 2 Ferrocytochrome c + 2 H+ (R00196, EC 1.1.2.3). Catalysed by L-lactate dehydrogenase (cytochrome): NIASO_20180.
  Acetate <=> Acetyl adenylate. ATP + Acetate <=> Diphosphate + Acetyl adenylate (R00316, EC 6.2.1.1). Catalysed by acetyl-CoA synthetase: NIASO_10055.
  Acetyl adenylate <=> Acetyl-CoA. Acetyl adenylate + CoA <=> AMP + Acetyl-CoA (R00236, EC 6.2.1.1). Catalysed by acetyl-CoA synthetase: NIASO_10055.
  Acetaldehyde <=> Acetate. Acetaldehyde + NAD+ + H2O <=> Acetate + NADH + H+ (R00710, EC 1.2.1.3). Catalysed by aldehyde dehydrogenase (NAD+): NIASO_18300.
  alpha-D-Ribose 1,2-cyclic phosphate 5-phosphate <=> D-Ribose 1,5-bisphosphate. alpha-D-Ribose 1,2-cyclic phosphate 5-phosphate + H2O <=> D-Ribose 1,5-bisphosphate (R10205, EC 3.1.4.55). Catalysed by phosphoribosyl 1,2-cyclic phosphate phosphodiesterase: NIASO_18585.
  Acetyl phosphate <=> Acetate. Acetyl phosphate + H2O <=> Acetate + Orthophosphate (R00317, EC 3.6.1.7). Catalysed by acylphosphatase: NIASO_04050.
  Pyruvate <=> L-Cysteine. L-Cysteine + H2O <=> Hydrogen sulfide + Pyruvate + Ammonia (R00782, EC 4.4.1.1). Catalysed by cystathionine gamma-lyase: NIASO_17005.
  L-Cystine <=> Thiocysteine. L-Cystine + H2O <=> Pyruvate + Ammonia + Thiocysteine (R02408, EC 4.4.1.1). Catalysed by cystathionine gamma-lyase: NIASO_17005.
  L-Cysteate <=> 3-Sulfopyruvate. L-Cysteate + 2-Oxoglutarate <=> 3-Sulfopyruvate + L-Glutamate (R02433, EC 2.6.1.1). Catalysed by aspartate aminotransferase: NIASO_06980, NIASO_09580.
  D-Alanine <=> D-Alanyl-D-alanine. ATP + 2 D-Alanine <=> ADP + Orthophosphate + D-Alanyl-D-alanine (R01150, EC 6.3.2.4). Catalysed by D-alanine-D-alanine ligase: NIASO_08680.
  3-Sulfinylpyruvate <=> 3-Sulfino-L-alanine. 3-Sulfino-L-alanine + 2-Oxoglutarate <=> 3-Sulfinylpyruvate + L-Glutamate (R02619, EC 2.6.1.1). Catalysed by aspartate aminotransferase: NIASO_06980, NIASO_09580.
  L-Cysteine + [Enzyme]-cysteine <=> [Enzyme]-S-sulfanylcysteine. [Enzyme]-cysteine + L-Cysteine <=> [Enzyme]-S-sulfanylcysteine + L-Alanine (R07460, EC 2.8.1.7). Catalysed by cysteine desulfurase: NIASO_16920, NIASO_19705.
  Mercaptopyruvate <=> L-Cysteine. L-Cysteine + 2-Oxoglutarate <=> Mercaptopyruvate + Glutamate (R00896, EC 2.6.1.1). Catalysed by aspartate aminotransferase: NIASO_06980, NIASO_09580.
  Phosphoenolpyruvate <=> Pyruvate. Nucleoside triphosphate + Pyruvate <=> NDP + Phosphoenolpyruvate (R02320, EC 2.7.1.40). Catalysed by pyruvate kinase: NIASO_05320.
  Oxaloacetate <=> L-Aspartate. L-Aspartate + H2O + Oxygen <=> Oxaloacetate + Ammonia + Hydrogen peroxide (R00357, EC 1.4.3.16). Catalysed by L-aspartate oxidase: NIASO_13400.
  Glyoxylate <=> Glycolate. Glycolate + NAD+ <=> Glyoxylate + NADH + H+ (R00717, EC 1.1.1.26). Catalysed by glyoxylate reductase: NIASO_15235.
  2-Oxoglutarate <=> Succinyl-CoA. 2-Oxoglutarate + CoA + NAD+ <=> Succinyl-CoA + CO2 + NADH + H+ (R08549, EC 1.2.1.105). Catalysed by 2-oxoglutarate dehydrogenase E1 component: NIASO_00330; dihydrolipoyl dehydrogenase: NIASO_08945; 2-oxoglutarate dehydrogenase E2 component (dihydrolipoamide succinyltransferase): NIASO_00345, NIASO_03875.
  D-Glutamate <=> D-Glutamine. D-Glutamine + H2O <=> D-Glutamate + Ammonia (R01579, EC 3.5.1.2). Catalysed by phosphoribosylformylglycinamidine synthase subunit PurQ / glutaminase: NIASO_11345.
  2-Hydroxy-2,4-pentadienoate <=> 2-Hydroxy-6-oxonona-2,4-diene-1,9-dioate. 2-Hydroxy-2,4-pentadienoate + Succinate <=> 2-Hydroxy-6-oxonona-2,4-diene-1,9-dioate + H2O (R02603, EC 3.7.1.14). Catalysed by 2-hydroxy-6-oxonona-2,4-dienedioate hydrolase: NIASO_13790.
